One subsystem of AC (cumbof/muODE), a genome-scale metabolic model of an organism or community that the file does not name: 81 reactions and 7 genes.

1. Dodecanoyl-[acyl-carrier protein]:malonyl-CoA C-acyltransferase(decarboxylating, oxoacyl- and enoyl-reducing), EC 1.3.1.9
   H+ + NADH + (2E)-Dodecenoyl-[acp] → NAD + Dodecanoyl-ACP  (cytosol)
   Genes: CP102254_1_2008 or CP102254_1_2239 or CP102254_1_3286
   KEGG R04724; MetaNetX MNXR109080

2. dodecanoyl-[acyl-carrier-protein]:malonyl-[acyl-carrier-protein] C-acyltransferase (decarboxylating), EC 2.3.1.179, 2.3.1.41
   H+ + Dodecanoyl-ACP + Malonyl-acyl-carrierprotein- → CO2 + 3-oxotetradecanoyl-acp + ACP  (cytosol)
   Genes: CP102254_1_1386 or CP102254_1_2239 or CP102254_1_3120 or CP102254_1_3286
   KEGG R04726; MetaNetX MNXR109082

3. (3R)-3-Hydroxytetradecanoyl-[acyl-carrier-protein]:NADP+ oxidoreductase, EC 2.3.1.85, 2.3.1.86
   NADP + HMA ⇌ H+ + NADPH + 3-oxotetradecanoyl-acp  (cytosol)
   Genes: CP102254_1_2239 or CP102254_1_3286
   KEGG R04566; MetaNetX MNXR94944

4. Dodecanoyl-[acyl-carrier-protein] hydrolase, EC 3.1.2.21
   H2O + Dodecanoyl-ACP → H+ + ACP + ddca  (cytosol)
   Genes: CP102254_1_1670 or CP102254_1_1755
   KEGG R04014; MetaNetX MNXR108591

5. (3R)-3-Hydroxybutanoyl-[acyl-carrier-protein] hydro-lyase, EC 4.2.1.59
   (R)-3-Hydroxybutanoyl-[acyl-carrier protein] → H2O + But-2-enoyl-[acyl-carrier protein]  (cytosol)
   KEGG R04428; MetaNetX MNXR94886

6. Butyryl-[acyl-carrier protein]:malonyl-CoA C-acyltransferase(decarboxylating, oxoacyl- and enoyl-reducing), EC 1.3.1.9
   H+ + NADH + But-2-enoyl-[acyl-carrier protein] → NAD + Butyryl-ACP  (cytosol)
   Genes: CP102254_1_2008 or CP102254_1_2239 or CP102254_1_3286
   KEGG R04429; MetaNetX MNXR108883

7. butyryl-[acyl-carrier protein]:malonyl-[acyl-carrier-protein] C-acyltransferase (decarboxylating), EC 2.3.1.179, 2.3.1.41
   H+ + Butyryl-ACP + Malonyl-acyl-carrierprotein- → CO2 + 3-Oxohexanoyl-[acp] + ACP  (cytosol)
   Genes: CP102254_1_1386 or CP102254_1_2239 or CP102254_1_3120 or CP102254_1_3286
   KEGG R04952; MetaNetX MNXR109245

8. (3R)-3-Hydroxyhexanoyl-[acyl-carrier-protein]:NADP+ oxidoreductase, EC 2.3.1.85, 2.3.1.86
   NADP + D-3-Hydroxyhexanoyl-[acp] ⇌ H+ + NADPH + 3-Oxohexanoyl-[acp]  (cytosol)
   Genes: CP102254_1_2239 or CP102254_1_3286
   KEGG R04953; MetaNetX MNXR94952

9. 3-hydroxyacyl-[acyl-carrier-protein] dehydratase (n-C4:0), EC 4.2.1.59
   (R)-3-Hydroxyacyl-[acyl-carrier protein] ⇌ H2O + But-2-enoyl-[acyl-carrier protein]  (cytosol)

10. (3R)-3-Hydroxybutanoyl-[acyl-carrier-protein] hydro-lyase, EC 2.3.1.85, 2.3.1.86
   D-3-Hydroxyhexanoyl-[acp] ⇌ H2O + (2E)-Hexenoyl-[acp]  (cytosol)
   Genes: CP102254_1_2239 or CP102254_1_3286
   KEGG R04954; MetaNetX MNXR94887

11. Hexanoyl-[acyl-carrier protein]:malonyl-CoA C-acyltransferase(decarboxylating, oxoacyl- and enoyl-reducing), EC 1.3.1.9
   H+ + NADH + (2E)-Hexenoyl-[acp] → NAD + Hexanoyl-ACP  (cytosol)
   Genes: CP102254_1_2008 or CP102254_1_2239 or CP102254_1_3286
   KEGG R04955; MetaNetX MNXR109246

12. hexanoyl-[acyl-carrier protein]:malonyl-[acyl-carrier-protein] C-acyltransferase (decarboxylating), EC 2.3.1.179, 2.3.1.41
   H+ + Hexanoyl-ACP + Malonyl-acyl-carrierprotein- → CO2 + 3-oxooctanoyl-acp + ACP  (cytosol)
   Genes: CP102254_1_1386 or CP102254_1_2239 or CP102254_1_3120 or CP102254_1_3286
   KEGG R04957; MetaNetX MNXR109248

13. (3R)-3-Hydroxyoctanoyl-[acyl-carrier-protein]:NADP+ oxidoreductase, EC 2.3.1.85, 2.3.1.86
   NADP + (R)-3-Hydroxyoctanoyl-[acyl-carrier protein] ⇌ H+ + NADPH + 3-oxooctanoyl-acp  (cytosol)
   Genes: CP102254_1_2239 or CP102254_1_3286
   KEGG R04536; MetaNetX MNXR94953

14. (3R)-3-Hydroxypalmitoyl-[acyl-carrier-protein] hydro-lyase, EC 2.3.1.85, 2.3.1.86
   R-3-hydroxypalmitoyl-acyl-carrierprotein- ⇌ H2O + (2E)-Hexadecenoyl-[acp]  (cytosol)
   Genes: CP102254_1_2239 or CP102254_1_3286
   KEGG R04544; MetaNetX MNXR94881

15. Hexadecanoyl-[acyl-carrier protein]:malonyl-CoA C-acyltransferase(decarboxylating, oxoacyl- and enoyl-reducing), EC 1.3.1.9
   H+ + NADH + (2E)-Hexadecenoyl-[acp] → NAD + hexadecanoyl-acp  (cytosol)
   Genes: CP102254_1_2008 or CP102254_1_2239 or CP102254_1_3286
   KEGG R04969; MetaNetX MNXR109258

16. trans hexadecenoyl-[acp] reductase, EC 1.3.1.9
   H+ + NADH + (2E)-Hexadecenoyl-[acp] → NAD + Palmitoyl-ACP  (cytosol)
   Genes: CP102254_1_2008

17. 3-oxoacyl-[acyl-carrier-protein] synthase (n-C18:0), EC 2.3.1.179, 2.3.1.41
   H+ + Malonyl-acyl-carrierprotein- + Palmitoyl-ACP → CO2 + ACP + 3-Oxooctadecanoyl-[acyl-carrier protein]  (cytosol)
   Genes: CP102254_1_3120

18. 3-oxoacyl-[acyl-carrier-protein] reductase (n-C18:0), EC 1.1.1.100
   H+ + NADPH + 3-Oxooctadecanoyl-[acyl-carrier protein] ⇌ NADP + R-3-Hydroxyoctadecanoyl-acyl-carrierprotein-  (cytosol)

19. 3-hydroxyacyl-[acyl-carrier-protein] dehydratase (n-C18:0), EC 4.2.1.59
   R-3-Hydroxyoctadecanoyl-acyl-carrierprotein- → H2O + trans-octadec-2-enoyl-[acyl-carrier protein]  (cytosol)
   KEGG R07764; MetaNetX MNXR94883

20. (3R)-3-Hydroxybutanoyl-[acyl-carrier-protein] hydro-lyase, EC 2.3.1.85, 2.3.1.86
   (R)-3-Hydroxyoctanoyl-[acyl-carrier protein] → H2O + (2E)-Octenoyl-[acp]  (cytosol)
   Genes: CP102254_1_2239 or CP102254_1_3286
   KEGG R04537; MetaNetX MNXR94888

21. Octanoyl-[acyl-carrier protein]:malonyl-CoA C-acyltransferase(decarboxylating, oxoacyl- and enoyl-reducing), EC 1.3.1.9
   H+ + NADH + (2E)-Octenoyl-[acp] → NAD + Octanoyl-ACP  (cytosol)
   Genes: CP102254_1_2008 or CP102254_1_2239 or CP102254_1_3286
   KEGG R04958; MetaNetX MNXR109249

22. Octanoyl-[acyl-carrier protein]:malonyl-[acyl-carrier-protein] C-acyltransferase (decarboxylating), EC 2.3.1.179, 2.3.1.41
   H+ + Octanoyl-ACP + Malonyl-acyl-carrierprotein- → CO2 + 3-oxodecanoyl-acp + ACP  (cytosol)
   Genes: CP102254_1_1386 or CP102254_1_2239 or CP102254_1_3120 or CP102254_1_3286
   KEGG R04960; MetaNetX MNXR109251

23. (3R)-3-Hydroxydecanoyl-[acyl-carrier-protein]:NADP+ oxidoreductase, EC 2.3.1.85, 2.3.1.86
   H+ + NADPH + 3-oxodecanoyl-acp → NADP + (R)-3-Hydroxydecanoyl-[acyl-carrier protein]  (cytosol)
   Genes: CP102254_1_2239 or CP102254_1_3286
   KEGG R04534; MetaNetX MNXR94941

24. (3R)-3-Hydroxybutanoyl-[acyl-carrier-protein] hydro-lyase, EC 2.3.1.85, 2.3.1.86
   (R)-3-Hydroxydecanoyl-[acyl-carrier protein] ⇌ H2O + (2E)-Decenoyl-[acp]  (cytosol)
   Genes: CP102254_1_2239 or CP102254_1_3286
   KEGG R04535; MetaNetX MNXR94876

25. Decanoyl-[acyl-carrier protein]:malonyl-CoA C-acyltransferase(decarboxylating, oxoacyl- and enoyl-reducing), EC 1.3.1.9
   H+ + NADH + (2E)-Decenoyl-[acp] → NAD + Decanoyl-ACP  (cytosol)
   Genes: CP102254_1_2008 or CP102254_1_2239 or CP102254_1_3286
   KEGG R04961; MetaNetX MNXR109252

26. Decanoyl-[acyl-carrier protein]:malonyl-[acyl-carrier-protein] C-acyltransferase (decarboxylating), EC 2.3.1.179, 2.3.1.41
   H+ + Decanoyl-ACP + Malonyl-acyl-carrierprotein- → CO2 + 3-oxododecanoyl-acp + ACP  (cytosol)
   Genes: CP102254_1_1386 or CP102254_1_2239 or CP102254_1_3120 or CP102254_1_3286
   KEGG R04963; MetaNetX MNXR109254

27. (3R)-3-Hydroxydodecanoyl-[acyl-carrier-protein]:NADP+ oxidoreductase, EC 2.3.1.85, 2.3.1.86
   NADP + D-3-Hydroxydodecanoyl-[acp] ⇌ H+ + NADPH + 3-oxododecanoyl-acp  (cytosol)
   Genes: CP102254_1_2239 or CP102254_1_3286
   KEGG R04964; MetaNetX MNXR94942

28. fatty-acyl-ACP hydrolase, EC 3.1.2.14
   H2O + Decanoyl-ACP → H+ + ACP + Decanoate  (cytosol)
   KEGG R08158; MetaNetX MNXR111735

29. fatty-acyl-ACP hydrolase, EC 3.1.2.14
   H2O + Octanoyl-ACP → H+ + ACP + octanoate  (cytosol)
   KEGG R08157; MetaNetX MNXR111734

30. (3R)-3-Hydroxypalmitoyl-[acyl-carrier-protein] hydro-lyase, EC 2.3.1.85, 2.3.1.86
   HMA ⇌ H2O + (2E)-Tetradecenoyl-[acp]  (cytosol)
   Genes: CP102254_1_2239 or CP102254_1_3286
   KEGG R04568; MetaNetX MNXR94879

31. Tetradecanoyl-[acyl-carrier protein]:malonyl-CoA C-acyltransferase(decarboxylating, oxoacyl- and enoyl-reducing), EC 1.3.1.9
   H+ + NADH + (2E)-Tetradecenoyl-[acp] → NAD + Myristoyl-ACP  (cytosol)
   Genes: CP102254_1_2008 or CP102254_1_2239 or CP102254_1_3286
   KEGG R04966; MetaNetX MNXR109255

32. Tetradecanoyl-[acyl-carrier protein]:malonyl-[acyl-carrier-protein] C-acyltransferase (decarboxylating), EC 2.3.1.179, 2.3.1.41
   H+ + Myristoyl-ACP + Malonyl-acyl-carrierprotein- → CO2 + 3-oxohexadecanoyl-acp + ACP  (cytosol)
   Genes: CP102254_1_1386 or CP102254_1_2239 or CP102254_1_3120 or CP102254_1_3286
   KEGG R04968; MetaNetX MNXR109257

33. (3R)-3-Hydroxypalmitoyl-[acyl-carrier-protein]:NADP+ oxidoreductase, EC 2.3.1.85, 2.3.1.86
   NADP + R-3-hydroxypalmitoyl-acyl-carrierprotein- ⇌ H+ + NADPH + 3-oxohexadecanoyl-acp  (cytosol)
   Genes: CP102254_1_2239 or CP102254_1_3286
   KEGG R04543; MetaNetX MNXR94946

34. fatty-acyl-ACP hydrolase, EC 3.1.2.14
   H2O + Myristoyl-ACP → H+ + ACP + Myristic acid  (cytosol)
   KEGG R08159; MetaNetX MNXR111736

35. (3R)-3-Hydroxybutanoyl-[acyl-carrier protein]:NADP+ oxidoreductase, EC 2.3.1.85, 2.3.1.86
   NADP + (R)-3-Hydroxybutanoyl-[acyl-carrier protein] ⇌ H+ + NADPH + Acetoacetyl-ACP  (cytosol)
   Genes: CP102254_1_2239 or CP102254_1_3286
   KEGG R04533; MetaNetX MNXR94951

36. Acyl-[acyl-carrier-protein]:malonyl-[acyl-carrier-protein] C-acyltransferase (decarboxylating), EC 2.3.1.179, 2.3.1.41
   H+ + Malonyl-acyl-carrierprotein- + Acetyl-ACP → CO2 + Acetoacetyl-ACP + ACP  (cytosol)
   Genes: CP102254_1_1386 or CP102254_1_2239 or CP102254_1_3120 or CP102254_1_3286
   KEGG R04355; MetaNetX MNXR100912

37. 4-methyl-3-oxo-hexanoyl-ACP:NADP+ oxidoreductase, EC 1.1.1.100
   H+ + NADPH + 4-methyl-3-oxo-hexanoyl-ACP ⇌ NADP + 4-methyl-3-hydroxy-hexanoyl-ACP  (cytosol)

38. 6-methyl-3-oxo-octanoyl-ACP:NADP+ oxidoreductase, EC 1.1.1.100
   H+ + NADPH + 6-methyl-3-oxo-octanoyl-ACP ⇌ NADP + 6-methyl-3-hydroxy-octanoyl-ACP  (cytosol)

39. 8-methyl-3-oxo-decanoyl-ACP:NADP+ oxidoreductase, EC 1.1.1.100
   H+ + NADPH + 8-methyl-3-oxo-decanoyl-ACP ⇌ NADP + 8-methyl-3-hydroxy-decanoyl-ACP  (cytosol)

40. 10-methyl-3-oxo-dodecanoyl-ACP:NADP+ oxidoreductase, EC 1.1.1.100
   H+ + NADPH + 10-methyl-3-oxo-dodecanoyl-ACP ⇌ NADP + 10-methyl-3-hydroxy-dodecanoyl-ACP  (cytosol)

41. 12-methyl-3-oxo-tetra-decanoyl-ACP:NADP+ oxidoreductase, EC 1.1.1.100
   H+ + NADPH + 12-methyl-3-oxo-tetra-decanoyl-ACP ⇌ NADP + 12-methyl-3-hydroxy-tetra-decanoyl-ACP  (cytosol)

42. 14-methyl-3-oxo-hexa-decanoyl-ACP:NADP+ oxidoreductase, EC 1.1.1.100
   H+ + NADPH + 14-methyl-3-oxo-hexa-decanoyl-ACP ⇌ NADP + 14-methyl-3-hydroxy-hexa-decanoyl-ACP  (cytosol)

43. 5-methyl-3-oxo-hexanoyl-ACP:NADP+ oxidoreductase, EC 1.1.1.100
   H+ + NADPH + 5-methyl-3-oxo-hexanoyl-ACP ⇌ NADP + 5-methyl-3-hydroxy-hexanoyl-ACP  (cytosol)

44. 7-methyl-3-oxo-octanoyl-ACP:NADP+ oxidoreductase, EC 1.1.1.100
   H+ + NADPH + 7-methyl-3-oxo-octanoyl-ACP ⇌ NADP + 7-methyl-3-hydroxy-octanoyl-ACP  (cytosol)

45. 9-methyl-3-oxo-decanoyl-ACP:NADP+ oxidoreductase, EC 1.1.1.100
   H+ + NADPH + 9-methyl-3-oxo-decanoyl-ACP ⇌ NADP + 9-methyl-3-hydroxy-decanoyl-ACP  (cytosol)

46. 11-methyl-3-oxo-dodecanoyl-ACP:NADP+ oxidoreductase, EC 1.1.1.100
   H+ + NADPH + 11-methyl-3-oxo-dodecanoyl-ACP ⇌ NADP + 11-methyl-3-hydroxy-dodecanoyl-ACP  (cytosol)

47. 13-methyl-3-oxo-tetra-decanoyl-ACP:NADP+ oxidoreductase, EC 1.1.1.100
   H+ + NADPH + 13-methyl-3-oxo-tetra-decanoyl-ACP ⇌ NADP + 13-methyl-3-hydroxy-tetra-decanoyl-ACP  (cytosol)

48. 15-methyl-3-oxo-hexa-decanoyl-ACP:NADP+ oxidoreductase, EC 1.1.1.100
   H+ + NADPH + 15-methyl-3-oxo-hexa-decanoyl-ACP ⇌ NADP + 15-methyl-3-hydroxy-hexa-decanoyl-ACP  (cytosol)

49. 4-methyl-3-oxo-pentanoyl-ACP:NADP+ oxidoreductase, EC 1.1.1.100
   H+ + NADPH + 4-methyl-3-oxo-pentanoyl-ACP ⇌ NADP + 4-methyl-3-hydroxy-pentanoyl-ACP  (cytosol)

50. 6-methyl-3-oxo-heptanoyl-ACP:NADP+ oxidoreductase, EC 1.1.1.100
   H+ + NADPH + 6-methyl-3-oxo-heptanoyl-ACP ⇌ NADP + 6-methyl-3-hydroxy-heptanoyl-ACP  (cytosol)

51. 8-methyl-3-oxo-nonanoyl-ACP:NADP+ oxidoreductase, EC 1.1.1.100
   H+ + NADPH + 8-methyl-3-oxo-nonanoyl-ACP ⇌ NADP + 8-methyl-3-hydroxy-nonanoyl-ACP  (cytosol)

52. 10-methyl-3-oxo-undecanoyl-ACP:NADP+ oxidoreductase, EC 1.1.1.100
   H+ + NADPH + 10-methyl-3-oxo-undecanoyl-ACP ⇌ NADP + 10-methyl-3-hydroxy-undecanoyl-ACP  (cytosol)

53. 12-methyl-3-oxo-tridecanoyl-ACP:NADP+ oxidoreductase, EC 1.1.1.100
   H+ + NADPH + 12-methyl-3-oxo-tridecanoyl-ACP ⇌ NADP + 12-methyl-3-hydroxy-tridecanoyl-ACP  (cytosol)

54. 14-methyl-3-oxo-pentadecanoyl-ACP:NADP+ oxidoreductase, EC 1.1.1.100
   H+ + NADPH + 14-methyl-3-oxo-pentadecanoyl-ACP ⇌ NADP + 14-methyl-3-hydroxy-pentadecanoyl-ACP  (cytosol)

55. 3-Hydroxyoctodecanoyl-ACP:NADP+ oxidoreductase, EC 1.1.1.100
   H+ + NADPH + 3-Oxooctodecanoyl-ACP ⇌ NADP + 3-Hydroxyoctodecanoyl-ACP  (cytosol)

56. acyl-[acyl-carrier-protein]:NAD+ oxidoreductase, EC 1.3.1.9
   H+ + NADH + trans-2,3-Dehydroacyl-[acyl-carrier protein] → NAD + Acyl-[acyl-carrier protein]  (cytosol)
   Genes: CP102254_1_2008
   KEGG R01403; MetaNetX MNXR106970

57. (3R)-3-Hydroxypalmitoyl-[acyl-carrier protein] hydro-lyase, EC 4.2.1.59
   R-3-hydroxypalmitoyl-acyl-carrierprotein- ⇌ H2O + 2-Hexadecenoyl-[acyl-carrier protein]  (cytosol)

58. rxn07579, EC 1.3.1.9
   H+ + NADH + (2E)-Octadecenoyl-[acp] → NAD + Stearoyl-[acyl-carrier protein]  (cytosol)
   Genes: CP102254_1_2008
   KEGG R07765; MetaNetX MNXR111353

59. RXN-9548, EC 3.1.2.14
   H2O + Stearoyl-[acyl-carrier protein] → H+ + ACP + ocdca  (cytosol)

60. 3-oxoacyl-[acyl-carrier-protein] synthase (n-C12:1), EC 2.3.1.179, 2.3.1.41
   H+ + Malonyl-acyl-carrierprotein- + cis-dec-3-enoyl-[acyl-carrier protein] → CO2 + ACP + 3-oxo-cis-dodec-5-enoyl-[acyl-carrier protein]  (cytosol)
   Genes: CP102254_1_3120

61. 3-oxoacyl-[acyl-carrier-protein] reductase (n-C12:1), EC 1.1.1.100
   H+ + NADPH + 3-oxo-cis-dodec-5-enoyl-[acyl-carrier protein] ⇌ NADP + (R)-3-hydroxy-cis-dodec-5-enoyl-[acyl-carrier protein]  (cytosol)

62. 3-hydroxyacyl-[acyl-carrier-protein] dehydratase (n-C12:1), EC 4.2.1.59
   (R)-3-hydroxy-cis-dodec-5-enoyl-[acyl-carrier protein] → H2O + trans-3-cis-5-dodecenoyl-[acyl-carrier protein]  (cytosol)

63. enoyl-[acyl-carrier-protein] reductase (NADH) (n-C12:1), EC 1.3.1.9
   H+ + NADH + trans-3-cis-5-dodecenoyl-[acyl-carrier protein] ⇌ NAD + cis-dodec-5-enoyl-[acyl-carrier protein]  (cytosol)
   Genes: CP102254_1_2008

64. 3-oxoacyl-[acyl-carrier-protein] synthase (n-C14:1), EC 2.3.1.179, 2.3.1.41
   H+ + Malonyl-acyl-carrierprotein- + cis-dodec-5-enoyl-[acyl-carrier protein] → CO2 + ACP + 3-oxo-cis-myristol-7-eoyl-[acyl-carrier protein]  (cytosol)
   Genes: CP102254_1_3120

65. 3-oxoacyl-[acyl-carrier-protein] reductase (n-C14:1), EC 1.1.1.100
   H+ + NADPH + 3-oxo-cis-myristol-7-eoyl-[acyl-carrier protein] ⇌ NADP + (R)-3-hydroxy-cis-myristol-7-eoyl-[acyl-carrier protein]  (cytosol)

66. 3-hydroxyacyl-[acyl-carrier-protein] dehydratase (n-C14:1), EC 4.2.1.59
   (R)-3-hydroxy-cis-myristol-7-eoyl-[acyl-carrier protein] → H2O + trans-3-cis-7-myristoleoyl-[acyl-carrier protein]  (cytosol)

67. enoyl-[acyl-carrier-protein] reductase (NADH) (n-C14:1), EC 1.3.1.9
   H+ + NADH + trans-3-cis-7-myristoleoyl-[acyl-carrier protein] ⇌ NAD + Tetradecenoyl-ACP  (cytosol)
   Genes: CP102254_1_2008

68. 3-oxoacyl-[acyl-carrier-protein] synthase (n-C16:1), EC 2.3.1.179, 2.3.1.41
   H+ + Malonyl-acyl-carrierprotein- + Tetradecenoyl-ACP → CO2 + ACP + 3-oxo-cis-palm-9-eoyl-[acyl-carrier protein]  (cytosol)
   Genes: CP102254_1_3120

69. 3-oxoacyl-[acyl-carrier-protein] reductase (n-C16:1), EC 1.1.1.100
   H+ + NADPH + 3-oxo-cis-palm-9-eoyl-[acyl-carrier protein] ⇌ NADP + (R)-3-hydroxy-cis-palm-9-eoyl-[acyl-carrier protein]  (cytosol)

70. 3-hydroxyacyl-[acyl-carrier-protein] dehydratase (n-C16:1), EC 4.2.1.59
   (R)-3-hydroxy-cis-palm-9-eoyl-[acyl-carrier protein] → H2O + trans-3-cis-9-palmitoleoyl-[acyl-carrier protein]  (cytosol)

71. enoyl-[acyl-carrier-protein] reductase (NADH) (n-C16:1), EC 1.3.1.9
   H+ + NADH + trans-3-cis-9-palmitoleoyl-[acyl-carrier protein] ⇌ NAD + Hexadecenoyl-ACP  (cytosol)
   Genes: CP102254_1_2008

72. 3-oxoacyl-[acyl-carrier-protein] synthase (n-C18:1), EC 2.3.1.179, 2.3.1.41
   H+ + Malonyl-acyl-carrierprotein- + Hexadecenoyl-ACP → CO2 + ACP + 3-oxo-cis-vacc-11-enoyl-[acyl-carrier protein]  (cytosol)
   Genes: CP102254_1_3120

73. 3-oxoacyl-[acyl-carrier-protein] reductase (n-C18:1), EC 1.1.1.100
   H+ + NADPH + 3-oxo-cis-vacc-11-enoyl-[acyl-carrier protein] ⇌ NADP + (R)-3-hydroxy-cis-vacc-11-enoyl-[acyl-carrier protein]  (cytosol)

74. 3-hydroxyacyl-[acyl-carrier-protein] dehydratase (n-C18:1), EC 4.2.1.59
   (R)-3-hydroxy-cis-vacc-11-enoyl-[acyl-carrier protein] → H2O + trans-3-cis-11-vacceoyl-[acyl-carrier protein]  (cytosol)

75. enoyl-[acyl-carrier-protein] reductase (NADH) (n-C18:1), EC 1.3.1.9
   H+ + NADH + trans-3-cis-11-vacceoyl-[acyl-carrier protein] ⇌ NAD + Octadecenoyl-ACP  (cytosol)
   Genes: CP102254_1_2008

76. fatty-acyl-ACP hydrolase, EC 3.1.2.14
   H2O + Octadecanoyl-ACP → H+ + ACP + ocdca  (cytosol)

77. b-ketoacyl synthetase (Iso-C14:0), EC 2.3.1.179, 2.3.1.41
   12 H+ + 8 NADPH + 4 Malonyl-acyl-carrierprotein- + Iso-C6:0 ACP → 4 H2O + 4 CO2 + 8 NADP + 4 ACP + Iso-C14:0 ACP  (cytosol)
   Genes: CP102254_1_3120

78. b-ketoacyl synthetase (Iso-C15:0), EC 2.3.1.179, 2.3.1.41
   12 H+ + 8 NADPH + 4 Malonyl-acyl-carrierprotein- + Iso-C7:0 ACP → 4 H2O + 4 CO2 + 8 NADP + 4 ACP + iso-C15:0 ACP  (cytosol)
   Genes: CP102254_1_3120

79. b-ketoacyl synthetase (C15:0), EC 2.3.1.179, 2.3.1.41
   15 H+ + 10 NADPH + 5 Malonyl-acyl-carrierprotein- + Fatty Acid (n-C5:0 ACP) → 5 H2O + 5 CO2 + 10 NADP + 5 ACP + pentadecanoyl-ACP (n-C15:0ACP)  (cytosol)
   Genes: CP102254_1_3120

80. b-ketoacyl synthetase (Iso-C16:0), EC 2.3.1.179, 2.3.1.41
   15 H+ + 10 NADPH + 5 Malonyl-acyl-carrierprotein- + Iso-C6:0 ACP → 5 H2O + 5 CO2 + 10 NADP + 5 ACP + Iso-C16:0 ACP  (cytosol)
   Genes: CP102254_1_3120

81. b-ketoacyl synthetase (C17:0), EC 2.3.1.179, 2.3.1.41
   18 H+ + 12 NADPH + 6 Malonyl-acyl-carrierprotein- + Fatty Acid (n-C5:0 ACP) → 6 H2O + 6 CO2 + 12 NADP + 6 ACP + heptadecanoyl-ACP (n-C17:0ACP)  (cytosol)
   Genes: CP102254_1_3120

Genes: CP102254_1_2008, CP102254_1_2239, CP102254_1_3286, CP102254_1_1386, CP102254_1_3120, CP102254_1_1670, CP102254_1_1755

Subsystem: palmitoleate biosynthesis I (from (5Z)-dodec-5-enoate)